Reactions with no subsystem in Aggregatibacter actinomycetemcomitans serotype C (strain D11S-1) (part 1 of 4)
Subsystem of Path2Models BMID000000141906, a genome-scale metabolic model of Aggregatibacter actinomycetemcomitans serotype C (strain D11S-1). It holds 653 reactions and 366 genes.

reaction | equation | compartment | EC | gene rule | PMID
citrate oxaloacetate-lyase (forming acetate from the pro-S carboxymethyl group of citrate) | citrate ⇌ acetate + oxaloacetate | intracellular | 4.1.3.6 | D11S_0858 or D11S_0859 or D11S_0860 or MetaCyc_GJBF_858_MONOMER or MetaCyc_GJBF_859_MONOMER or MetaCyc_GJBF_860_MONOMER | -
O3-acetyl-L-serine:thiosulfate 2-amino-2-carboxyethyltransferase (reducing, L-cysteine-forming) | H(+) + thioredoxin + trioxidosulfanidosulfate(1-) + O-acetyl-L-serine zwitterion ⇌ thioredoxin disulfide + acetate + L-cysteine zwitterion + HSO(3)(-) | intracellular | 2.5.1.47, 2.5.1.49, 4.2.99.8 | D11S_1533 | -
O3-Acetyl-L-serine acetate-lyase (adding hydrogen sulfide) | 2 H(+) + acetate + L-selenocysteine zwitterion ⇌ H(+) + O-acetyl-L-serine zwitterion + hydrogen selenide | intracellular | 2.5.1.47 | MetaCyc_GJBF_743_MONOMER or MetaCyc_GJBF_1531_MONOMER | -
MNXR20224_i | acetate + ATP + a [citrate-lyase] (thiol form) ⇌ diphosphate(3-) + AMP + a [citrate-lyase] (acetyl form) | intracellular | 6.2.1.22 | MetaCyc_GJBF_861_MONOMER | -
MNXR20228_i | oxaloacetate + a [citrate-lyase] (acetyl form) ⇌ a [citrate-lyase] (citryl form) | intracellular | 4.1.3.34 | MetaCyc_GJBF_858_MONOMER or MetaCyc_GJBF_859_MONOMER or MetaCyc_GJBF_860_MONOMER | -
MNXR20229_i | citrate + a [citrate-lyase] (acetyl form) ⇌ a [citrate-lyase] (citryl form) + acetate | intracellular | 2.8.3.10 | MetaCyc_GJBF_858_MONOMER or MetaCyc_GJBF_859_MONOMER or MetaCyc_GJBF_860_MONOMER | -
MNXR62394_i | H2O + pyruvate + L-glutamine residue ⇌ CO(2) + an ubiquinol + acetate | intracellular | 1.2.5.1 | MetaCyc_GJBF_1235_MONOMER | -
MNXR62271_i | ethanol + L-glutamine residue ⇌ an ubiquinol + acetaldehyde | intracellular | 1.1.5.5 | MetaCyc_GJBF_807_MONOMER or MetaCyc_GJBF_1808_MONOMER | -
MNXR64189_i | succinate(2-) + L-glutamine residue ⇌ an ubiquinol + fumarate(2-) | intracellular | 1.3.5.1 | MetaCyc_GJBF_812_MONOMER | -
MNXR63900_i | L-glutamine residue + sn-glycerol 3-phosphate(2-) ⇌ an ubiquinol + glycerone phosphate | intracellular | 1.1.5.3 | MetaCyc_GJBF_305_MONOMER or MetaCyc_GJBF_1263_MONOMER | -
MNXR63906_i | 4 H(+) + 2 H2O + 2 L-glutamine residue ⇌ 4 H(+) + 2 an ubiquinol + dioxygen | intracellular | 1.10.3.- | MetaCyc_GJBF_1840_MONOMER or MetaCyc_GJBF_1841_MONOMER | -
MNXR62587_i | 5 H(+) + 2 H2O + 2 L-glutamine residue ⇌ 5 H(+) + 2 an ubiquinol + dioxygen | intracellular | 1.10.3.10, 1.10.3.11 | MetaCyc_GJBF_1840_MONOMER | -
MNXR63948_i | (S)-dihydroorotate + L-glutamine residue ⇌ an ubiquinol + orotate | intracellular | 1.3.5.2, 1.3.99.11 | MetaCyc_GJBF_1337_MONOMER | -
MNXR62045_i | 5 H(+) + NADH(2-) + L-glutamine residue ⇌ 4 H(+) + an ubiquinol + NAD(+) | intracellular | 1.6.5.3 | MetaCyc_GJBF_637_MONOMER or MetaCyc_GJBF_638_MONOMER or MetaCyc_GJBF_639_MONOMER | -
MNXR63940_i | nitrite + H2O + L-glutamine residue ⇌ an ubiquinol + nitrate | intracellular | 1.7.99.4 | MetaCyc_GJBF_207_MONOMER or MetaCyc_GJBF_209_MONOMER | -
MNXR62049_i | nitrite + ferricytochrome ⇌ nitrate + ferrocytochrome | intracellular | 1.9.6.1 | MetaCyc_GJBF_209_MONOMER | -
MNXR52426_i | 2 H(+) + nitrite + H2O + a menaquinone ⇌ 2 H(+) + nitrate + a menaquinol | intracellular | 1.7.5.1 | MetaCyc_GJBF_209_MONOMER | -
MNXR52032_i | H2O + dimethyl sulfide + a menaquinone ⇌ a menaquinol + dimethyl sulfoxide | intracellular | 1.8.5.3 | MetaCyc_GJBF_493_MONOMER or MetaCyc_GJBF_494_MONOMER | -
MNXR63934_i | protoporphyrinogen(2-) + 3 a menaquinone ⇌ 3 a menaquinol + Protoporphyrin | intracellular | 1.3.5.3 | MetaCyc_GJBF_583_MONOMER | -
MNXR63898_i | 2 H(+) + H2 + a menaquinone ⇌ 2 H(+) + a menaquinol | intracellular | 1.12.99.6 | MetaCyc_GJBF_1738_MONOMER | -
MNXR52452_i | a menaquinol + oxaloacetate ⇌ a menaquinone + (S)-malate | intracellular | 1.1.5.4 | - | -
MNXR52112_i | succinate(2-) + a menaquinone ⇌ a menaquinol + fumarate(2-) | intracellular | 1.3.5.4 | MetaCyc_GJBF_809_MONOMER or MetaCyc_GJBF_810_MONOMER or MetaCyc_GJBF_811_MONOMER or MetaCyc_GJBF_812_MONOMER | -
MNXR52433_i | H2O + trimethylamine + a menaquinone ⇌ H(+) + a menaquinol + trimethylamine N-oxide | intracellular | 1.7.2.3 | MetaCyc_GJBF_1412_MONOMER | -
NADH:trimethylamine-N-oxide oxidoreductase | H2O + trimethylamine + NAD(+) ⇌ 2 H(+) + NADH(2-) + trimethylamine N-oxide | intracellular | 1.6.6.9, 1.7.2.3 | MetaCyc_GJBF_1412_MONOMER | -
pyruvate:NAD+ 2-oxidoreductase (CoA-acetylating) | CoA + pyruvate + NAD(+) ⇌ NADH(2-) + CO(2) + acetyl-CoA(4-) | intracellular | 1.2.1.-, 1.2.1.51, 1.2.4.1, 1.8.1.4, 2.3.1.12 | D11S_1236 or D11S_1237 or D11S_1238 or D11S_1949 or MetaCyc_GJBF_1235_MONOMER | -
Acetyl-CoA:carbon-dioxide ligase (ADP-forming) | acetyl-CoA(4-) + Carboxybiotin-carboxyl-carrier protein ⇌ malonyl-CoA(5-) + Holo-[carboxylase] | intracellular | 6.4.1.2 | D11S_1181 or D11S_1289 or D11S_2089 or D11S_2090 | -
biotin-carboxyl-carrier-protein:carbon-dioxide ligase (ADP-forming) | ATP + bicarbonate + Holo-[carboxylase] ⇌ Carboxybiotin-carboxyl-carrier protein + ADP + phosphate | intracellular | 6.3.4.14 | D11S_2089 or D11S_1181 or D11S_1289 or D11S_2090 | -
TDPFUCACTRANS-RXN.c | H(+) + CoA + dTDP-4-acetamido-4,6-dideoxy-D-galactose ⇌ dTDP-4-amino-4,6-dideoxy-D-galactose + acetyl-CoA(4-) | intracellular | 2.3.1.-, 2.3.1.210 | - | -
dTDP-4-amino-4,6-dideoxy-D-galactose:2-oxoglutarate aminotransferase | dTDP-4-amino-4,6-dideoxy-D-galactose + 2-oxoglutarate ⇌ dTDP-4-dehydro-6-deoxy-alpha-D-glucose + L-glutamate | intracellular | 2.6.1.-, 2.6.1.59 | - | -
MNXR63614_i | 2 H2O + 2 ATP + 2 L-glutamine zwitterion + cobyrinate ⇌ 3 H(+) + 2 ADP + 2 L-glutamate + 2 phosphate + cob(II)yrinic acid a,c diamide(4-) | intracellular | 6.3.5.11 | MetaCyc_GJBF_2304_MONOMER | -
MNXR38010_i | ATP + alpha-N-peptidyl-L-glutamate + L-glutamate ⇌ a [protein] α-L-glu-α-L-glu + ADP + phosphate | intracellular | 6.3.2.- | MetaCyc_GJBF_1057_MONOMER | -
MNXR61606_i | 2-oxoglutarate + aromatic amino acid ⇌ L-glutamate + an aromatic oxo-acid | intracellular | 2.6.1.57 | MetaCyc_GJBF_1339_MONOMER | -
MNXR63875_i | a biotinylated [BCCP dimer] + malonyl-CoA ⇌ a carboxylated-biotinylated [BCCP dimer] + acetyl-CoA(4-) | intracellular | 6.4.1.2 | MetaCyc_GJBF_1288_MONOMER | -
MNXR20175_i | H(+) + a carboxylated-biotinylated [BCCP dimer] + ADP + phosphate ⇌ ATP + bicarbonate + a biotinylated [BCCP dimer] | intracellular | 6.3.4.14 | MetaCyc_GJBF_2082_MONOMER or MetaCyc_GJBF_2086_MONOMER | -
R07641 | 2 H(+) + carbamoyl phosphate(2-) + 2 ADP + phosphate ⇌ NH4(+) + 2 ATP + bicarbonate | intracellular | 6.3.4.16, 6.3.5.5 | - | -
MNXR62331_i | H(+) + NADH(2-) + bicarbonate + propanoyl-CoA ⇌ CoA + H2O + NAD(+) + (S)-methylmalonate semialdehyde | intracellular | 1.2.1.27 | - | -
RXN-14056 | (R)-methylmalonate-semialdehyde ⇌ (S)-methylmalonate semialdehyde | intracellular | - | - | -
2-Oxoglutarate dehydrogenase complex | CoA + 2-oxoglutarate + NAD(+) ⇌ NADH(2-) + CO(2) + succinyl-CoA(5-) | intracellular | 1.2.1.52, 1.2.4.2, 1.8.1.4, 2.3.1.61 | D11S_1238 or D11S_1753 or D11S_1754 | -
2-oxoglutarate:[dihydrolipoyllysine-residue succinyltransferase]-lipoyllysine 2-oxidoreductase (decarboxylating, acceptor-succinylating) | 2 H(+) + 2-oxoglutarate + Enzyme N6-(lipoyl)lysine ⇌ CO(2) + [Dihydrolipoyllysine-residue succinyltransferase] S-succinyldihydrolipoyllysine | intracellular | 1.2.4.2 | D11S_1238 or D11S_1753 or D11S_1754 | -
R09094 | H(+) + formate ⇌ CO(2) + H2 | intracellular | - | D11S_1730 or D11S_1731 or D11S_1732 or D11S_1733 or D11S_1748 or D11S_1749 or MetaCyc_GJBF_1740_MONOMER | -
MNXR55224_i | H(+) + 1,4-dihydroxy-2-naphthoate + all-trans-Octaprenyl diphosphate ⇌ diphosphate(3-) + CO(2) + 2-demethylmenaquinol-8 | intracellular | 2.5.1.74 | MetaCyc_GJBF_2050_MONOMER | -
MNXR20389_i | glycine + a [glycine-cleavage complex H protein] N6-lipoyl-L-lysine ⇌ a [glycine-cleavage complex H protein] N6-aminomethyldihydrolipoyl-L-lysine + CO(2) | intracellular | 1.4.4.2 | MetaCyc_GJBF_793_MONOMER or MetaCyc_GJBF_794_MONOMER | -
MNXR20390_i | a [glycine-cleavage complex H protein] N6-aminomethyldihydrolipoyl-L-lysine + (6S)-5,6,7,8-tetrahydrofolate ⇌ a [glycine-cleavage complex H protein] N6-dihydrolipoyl-L-lysine + NH4(+) + (6R)-5,10-methylenetetrahydrofolate | intracellular | 2.1.2.10 | - | -
MNXR23378_i | H(+) + NADH(2-) + a [glycine-cleavage complex H protein] N6-lipoyl-L-lysine ⇌ a [glycine-cleavage complex H protein] N6-dihydrolipoyl-L-lysine + NAD(+) | intracellular | 1.8.1.4 | MetaCyc_GJBF_1237_MONOMER | -
MNXR21032_i | H(+) + NADH(2-) + (5-hydroxyindol-3-yl)acetaldehyde ⇌ NAD(+) + 5-hydroxytryptophol | intracellular | 1.1.1.1 | MetaCyc_GJBF_807_MONOMER or MetaCyc_GJBF_1808_MONOMER | -
MNXR64215_i | H2O + 2 NAD(+) + UDP-N-acetyl-alpha-D-mannosamine ⇌ 3 H(+) + 2 NADH(2-) + UDP-N-acetyl-beta-D-mannosaminouronate | intracellular | 1.1.1.- | - | -
MNXR56888_i | H(+) + UDP + beta-D-ManNAcA-(1->4)-alpha-D-GlcNAc-1-diphospho-ditrans,octacis-undecaprenol ⇌ N-acetyl-D-glucosaminyldiphospho-ditrans,octacis-undecaprenol + UDP-N-acetyl-beta-D-mannosaminouronate | intracellular | 2.4.1.180 | - | -
UDP-N-acetyl-D-glucosamine:undecaprenyl-phosphate N-acetyl-D-glucosamine phosphotransferase | UDP-N-acetyl-alpha-D-glucosamine(2-) + ditrans,octacis-undecaprenyl phosphate ⇌ N-acetyl-D-glucosaminyldiphospho-ditrans,octacis-undecaprenol + UMP(2-) | intracellular | 2.7.8.33 | MetaCyc_GJBF_1547_MONOMER | -
MNXR37391_i | ditrans,octacis-undecaprenyl phosphate + UDP-N-acetylmuramoyl-L-alanyl-γ-D-glutamyl-L-lysyl-D-alanine ⇌ N-acetylmuramoyl-L-alanyl-γ-D-glutamyl-L-lysyl- D-alanyl-diphosphoundecaprenol + UMP(2-) | intracellular | 2.7.8.13 | MetaCyc_GJBF_783_MONOMER | -
MNXR62354_i | H(+) + N-acetylmuramoyl-L-alanyl-D-glutamyl-L-lysyl-D-alanine-diphosphoundecaprenyl-N-acetylglucosamine + UDP ⇌ N-acetylmuramoyl-L-alanyl-γ-D-glutamyl-L-lysyl- D-alanyl-diphosphoundecaprenol + UDP-N-acetyl-alpha-D-glucosamine(2-) | intracellular | 2.4.1.227 | MetaCyc_GJBF_786_MONOMER | -
MNXR62270_i | H(+) + N-acetylglucosamine--N-acetylmuramyl-(pentapeptide) pyrophosphoryl-decaprenol + UDP ⇌ N-acetylmuramoyl-pentapeptide-diphospho-decaprenol + UDP-N-acetyl-alpha-D-glucosamine(2-) | intracellular | 2.4.1.227 | MetaCyc_GJBF_786_MONOMER | -
MNXR62269_i | UDP-N-acetylmuramoyl-L-alanyl-D-glutamyl-6-carboxy-L-lysyl-D-alanyl-D-alanine + trans,octacis-decaprenyl phosphate ⇌ N-acetylmuramoyl-pentapeptide-diphospho-decaprenol + UMP(2-) | intracellular | 2.7.8.- | MetaCyc_GJBF_783_MONOMER | -
MNXR36198_i | UDP-N-acetylmuramoyl-L-alanyl-gamma-D-glutamyl-L-lysyl-D-alanyl-D-alanine(3-) + ditrans,octacis-undecaprenyl phosphate ⇌ undecaprenyldiphosphonato-N-acetylmuramoyl-L-alanyl-D-gamma-glutamyl-L-lysyl-D-alanyl-D-alanine + UMP(2-) | intracellular | 2.7.8.13 | MetaCyc_GJBF_783_MONOMER | -
RXN-14025 | UMP(2-) + H2O ⇌ uridine + phosphate | intracellular | - | MetaCyc_GJBF_1914_MONOMER | -
MNXR6175_i | H2O + uridine ⇌ uracil + aldehydo-D-ribose | intracellular | 3.2.2.3 | - | -
MNXR62118_i | H(+) + ADP + D-ribose 5-phosphate ⇌ aldehydo-D-ribose + ATP | intracellular | 2.7.1.15 | MetaCyc_GJBF_2108_MONOMER | -
MNXR20082_i | H2O + adenosine ⇌ adenine + aldehydo-D-ribose | intracellular | 3.2.2.7 | - | -
MNXR22786_i | H(+) + ribose-1-arsenate + dihydrolipoate ⇌ lipoate + aldehydo-D-ribose + arsenite(1-) | intracellular | - | MetaCyc_GJBF_92_MONOMER | -
MNXR24172_i | H2O + guanosine ⇌ aldehydo-D-ribose + guanine | intracellular | 3.2.2.1 | - | -
MNXR5507_i | H2O + cytidine ⇌ aldehydo-D-ribose + cytosine | intracellular | 3.2.2.- | - | -
MNXR24255_i | beta-D-ribose ⇌ aldehydo-D-ribose | intracellular | - | - | -
MNXR63854_i | 7-ammoniomethyl-7-deazaguanine + a guanine34 in tRNA ⇌ a 7-aminomethyl-7-deazaguanosine34 in tRNA + guanine | intracellular | 2.4.2.29 | MetaCyc_GJBF_1802_MONOMER | -
MNXR24120_i | 2 H(+) + an epoxyqueuosine34 in tRNA + adenine + L-methionine zwitterion ⇌ a 7-aminomethyl-7-deazaguanosine34 in tRNA + S-adenosyl-L-methionine | intracellular | 2.4.99.17 | MetaCyc_GJBF_1800_MONOMER | -
MNXR24845_i | S-adenosyl-L-homocysteine + N7-methylguanine46 in tRNA ⇌ guanine46 in tRNA + S-adenosyl-L-methionine | intracellular | 2.1.1.33 | MetaCyc_GJBF_624_MONOMER | -
MNXR57578_i | 2 H(+) + 2-iminoacetate + 5'-deoxyadenosine + L-methionine zwitterion + 4-methylphenol + an oxidized electron acceptor ⇌ S-adenosyl-L-methionine + AH2 + L-tyrosine zwitterion | intracellular | 4.1.99.19 | - | -
succinate:acceptor oxidoreductase | AH2 + fumarate(2-) ⇌ succinate(2-) + an oxidized electron acceptor | intracellular | 1.3.99.1 | D11S_0809 or D11S_0810 or D11S_0811 or D11S_0812 or MetaCyc_GJBF_809_MONOMER or MetaCyc_GJBF_810_MONOMER | -
MNXR62055_i | H2O + 3-demethylubiquinol-8 + an oxidized electron acceptor ⇌ 5-methoxy-2-methyl-3-octaprenylhydroquinone + AH2 + dioxygen | intracellular | 1.14.-.- | MetaCyc_GJBF_1868_MONOMER | -
MNXR62000_i | pyruvate + AH2 ⇌ (S)-lactate + an oxidized electron acceptor | intracellular | - | MetaCyc_GJBF_1783_MONOMER | -
NADPH:acceptor oxidoreductase | H(+) + NADPH + an oxidized electron acceptor ⇌ AH2 + NADP(+) | intracellular | 1.6.99.1, 1.6.99.6 | MetaCyc_GJBF_54_MONOMER | -
formate:acceptor oxidoreductase | H(+) + formate + an oxidized electron acceptor ⇌ CO(2) + AH2 | intracellular | 1.1.99.33 | MetaCyc_GJBF_1726_MONOMER or MetaCyc_GJBF_1727_MONOMER or MetaCyc_GJBF_1728_MONOMER or MetaCyc_GJBF_1730_MONOMER or MetaCyc_GJBF_1745_MONOMER or MetaCyc_GJBF_1746_MONOMER | -
MNXR62090_i | H(+) + AH2 + 2-(sulfomethyl)thiazolidine-4-carboxylate ⇌ sulfoethylcysteine + an oxidized electron acceptor | intracellular | - | - | -
hydrogen:(acceptor) oxidoreductase | AH2 ⇌ an oxidized electron acceptor + H2 | intracellular | 1.12.1.2, 1.12.2.1, 1.12.99.6 | MetaCyc_GJBF_1738_MONOMER | -
MNXR62680_i | AH2 + (2E)-3-[(3aS,4S,5R,7aS)-5-hydroxy-7a-methyl-1-oxo-octahydro-1H-inden-4-yl]prop-2-enoyl-CoA ⇌ 5-hydroxy-3-[(3aS,4S,5R,7aS)-7a-methyl-1,5-dioxo-octahydro-1H-inden-4-yl]propanoyl-CoA + an oxidized electron acceptor | intracellular | 1.3.99.- | - | -
MNXR22342_i | H(+) + NADPH + 3-[(3aS,4S,7aS)-7a-methyl-1,5-dioxo-octahydro-1H-inden-4-yl]propanoyl-CoA ⇌ 5-hydroxy-3-[(3aS,4S,5R,7aS)-7a-methyl-1,5-dioxo-octahydro-1H-inden-4-yl]propanoyl-CoA + NADP(+) | intracellular | 1.1.1.145 | - | -
Ferredoxin:NADP+ oxidoreductase | H(+) + 2 reduced ferredoxin + NADP(+) ⇌ 2 oxidized ferredoxin + NADPH | intracellular | 1.18.1.2 | MetaCyc_GJBF_1275_MONOMER | -
hydrogen:NAD+, ferredoxin oxidoreductase | 5 H(+) + NADH(2-) + 2 reduced ferredoxin ⇌ 2 oxidized ferredoxin + NAD(+) + 2 H2 | intracellular | 1.12.1.4 | MetaCyc_GJBF_1738_MONOMER | -
hydrogen:ferredoxin oxidoreductase | 2 H(+) + reduced ferredoxin ⇌ oxidized ferredoxin + H2 | intracellular | 1.12.7.2, 1.12.99.- | MetaCyc_GJBF_1738_MONOMER | -
plastocyanin:ferredoxin oxidoreductase (light-dependent) | reduced ferredoxin + an oxidized plastocyanin ⇌ oxidized ferredoxin + hnu + a reduced plastocyanin | intracellular | 1.97.1.12 | - | -
MNXR26753_i | 2 plastoquinol-9 + dioxygen ⇌ 2 plastoquinone-9 + 2 H2O + 4 hnu | intracellular | 1.10.3.9 | - | -
MNXR62581_i | H(+) + plastoquinone-9 + NADPH ⇌ plastoquinol-9 + NADP(+) | intracellular | 1.6.5.2 | - | -
Plastoquinol:oxidized-plastocyanin oxidoreductase | 2 H(+) + plastoquinol-9 + 2 an oxidized plastocyanin ⇌ 4 H(+) + plastoquinone-9 + 2 a reduced plastocyanin | intracellular | 1.10.9.1, 1.10.99.1 | - | -
MNXR5632_i | H(+) + oxalatosuccinate(3-) + NADPH ⇌ D-threo-isocitrate(3-) + NADP(+) | intracellular | 1.1.1.-, 1.1.1.42 | - | -
MNXR3069_i | D-threo-isocitrate(3-) + NADP(+) ⇌ CO(2) + 2-oxoglutarate + NADPH | intracellular | 1.1.1.42 | - | -
MNXR19607_i | 2 H(+) + a [2-oxoglutarate dehydrogenase E2 protein] N6-lipoyl-L-lysine + 2-oxoglutarate ⇌ a [2-oxoglutarate dehydrogenase E2 protein] N6-S-succinyldihydrolipoyl-L-lysine + CO(2) | intracellular | 1.2.4.2 | MetaCyc_GJBF_1751_MONOMER | -
MNXR63852_i | H(+) + a [2-oxoglutarate dehydrogenase E2 protein] N6-dihydrolipoyl-L-lysine + succinyl-CoA ⇌ CoA + a [2-oxoglutarate dehydrogenase E2 protein] N6-S-succinyldihydrolipoyl-L-lysine | intracellular | 2.3.1.61 | MetaCyc_GJBF_1750_MONOMER or MetaCyc_GJBF_1751_MONOMER | -
MNXR20554_i | (S)-3-methyl-2-oxovalerate + an [apo BCAA dehydrogenase E2 protein] N6-lipoyl-L-lysine ⇌ [lipoamide acyltransferase] N6-S-[2-methylbutanoyl]dihydrolipoyl-L-lysine + CO(2) | intracellular | 1.2.4.4 | - | -
MNXR37192_i | 2-methylbutanoyl-CoA + an [apo BCAA dehydrogenase E2 protein] N6-dihydrolipoyl-L-lysine ⇌ [lipoamide acyltransferase] N6-S-[2-methylbutanoyl]dihydrolipoyl-L-lysine + CoA | intracellular | 2.3.1.168 | - | -
(S)-3-methyl-2-oxopentanoate:NAD+ 2-oxidoreductase (CoA-methylbutanoylating) | CoA + (S)-3-methyl-2-oxovalerate + NAD(+) ⇌ NADH(2-) + CO(2) + 2-methylbutanoyl-CoA | intracellular | 1.2.1.-, 1.2.1.25 | MetaCyc_GJBF_1237_MONOMER | -
MNXR36760_i | an oxidized electron-transfer flavoprotein + 2-methylbutanoyl-CoA ⇌ a reduced electron-transfer flavoprotein + 2-methylbut-2-enoyl-CoA | intracellular | 1.3.8.5 | - | -
MNXR20180_i | crotonoyl-CoA(4-) + a reduced electron-transfer flavoprotein ⇌ an oxidized electron-transfer flavoprotein + butanoyl-CoA | intracellular | 1.3.8.1 | - | -
MNXR61623_i | acetoacetate + butanoyl-CoA ⇌ butyrate + acetoacetyl-CoA | intracellular | 2.8.3.9 | - | -
MNXR61851_i | CoA + acetoacetyl-CoA ⇌ 2 acetyl-CoA(4-) | intracellular | 2.3.1.9 | MetaCyc_GJBF_81_MONOMER | -
Acyl-CoA:beta-D-galactoside 6-acetyltransferase | CoA + 6-O-acetyl-beta-D-galactoside ⇌ acetyl-CoA(4-) + a beta-D-galactoside | intracellular | 2.3.1.18 | MetaCyc_GJBF_185_MONOMER | -
acetyl-CoA:acetoin O-acetyltransferase | H(+) + NADH(2-) + acetyl-CoA(4-) + acetaldehyde ⇌ CoA + acetoin + NAD(+) | intracellular | 2.3.1.190 | MetaCyc_GJBF_1237_MONOMER | -
MNXR61443_i | H(+) + NADH(2-) + 2-methylacetoacetyl-CoA(4-) ⇌ 2-methyl-3-hydroxybutyryl-CoA + NAD(+) | intracellular | 1.1.1.178 | MetaCyc_GJBF_2148_MONOMER | -
MNXR64201_i | H2O + 2-methylbut-2-enoyl-CoA ⇌ 2-methyl-3-hydroxybutyryl-CoA | intracellular | 4.2.1.17 | MetaCyc_GJBF_2093_MONOMER | -
RXN0-7024 | (-)-ureidoglycolate + NAD(+) ⇌ oxalurate + NADH(2-) + H(+) | intracellular | - | - | -
MNXR22917_i | H(+) + NADH(2-) + a [2-oxoglutarate dehydrogenase E2 protein] N6-lipoyl-L-lysine ⇌ a [2-oxoglutarate dehydrogenase E2 protein] N6-dihydrolipoyl-L-lysine + NAD(+) | intracellular | 1.8.1.4 | MetaCyc_GJBF_1751_MONOMER | -
MNXR61625_i | CoA + 2-oxoglutarate + NAD(+) ⇌ NADH(2-) + CO(2) + succinyl-CoA | intracellular | - | MetaCyc_GJBF_1751_MONOMER | -
MNXR61980_i | CoA + O-succinyl-L-homoserinate(1-) ⇌ L-homoserine zwitterion + succinyl-CoA | intracellular | 2.3.1.46 | - | -
MNXR64196_i | H2O + (S)-2,3,4,5-tetrahydrodipicolinate(2-) + succinyl-CoA ⇌ CoA + L-2-succinylamino-6-oxoheptanedioate(3-) | intracellular | 2.3.1.117 | MetaCyc_GJBF_1245_MONOMER | -
MNXR64187_i | ADP + phosphate + succinyl-CoA ⇌ CoA + succinate(2-) + ATP | intracellular | 6.2.1.5 | MetaCyc_GJBF_1748_MONOMER | -
R02508 | H(+) + succinate(2-) + cystathionine ⇌ L-cysteine zwitterion + O-succinyl-L-homoserinate(1-) | intracellular | 2.5.1.48 | D11S_1900 | -
MNXR49832_i | L-cysteine zwitterion + a [ThiI sulfur-carrier protein]-L-cysteine ⇌ a [ThiI sulfur-carrier protein]-S-sulfanylcysteine + L-alanine zwitterion | intracellular | 2.8.1.7 | MetaCyc_GJBF_879_MONOMER | -
MNXR24016_i | a ThiI sulfur-carrier protein + AMP + a thiocarboxy-adenylated-[ThiS-Protein] ⇌ a [ThiI sulfur-carrier protein]-S-sulfanylcysteine + a carboxy-adenylated-[ThiS sulfur-carrier protein] | intracellular | - | - | -
MNXR22265_i | AMP + an L-cysteine desulfurase + a thiocarboxy-adenylated-[ThiS-Protein] ⇌ an [L-cysteine desulfurase]-S-sulfanyl-L-cysteine + a carboxy-adenylated-[ThiS sulfur-carrier protein] | intracellular | - | - | -
MNXR49618_i | an L-cysteine desulfurase + S-sulfanyl-[acceptor] ⇌ an [L-cysteine desulfurase]-S-sulfanyl-L-cysteine + a sulfur acceptor | intracellular | - | MetaCyc_GJBF_879_MONOMER | -
MNXR24160_i | L-cysteine zwitterion + an L-cysteine desulfurase ⇌ L-alanine zwitterion + an [L-cysteine desulfurase]-S-sulfanyl-L-cysteine | intracellular | 2.8.1.7 | MetaCyc_GJBF_879_MONOMER | -
MNXR62633_i | H(+) + L-cysteine zwitterion + a sulfur acceptor ⇌ L-alanine zwitterion + S-sulfanyl-[acceptor] | intracellular | 2.8.1.7 | MetaCyc_GJBF_879_MONOMER | -
MNXR49860_i | H(+) + S-adenosyl-L-homocysteine + 5'-deoxyadenosine + L-methionine zwitterion + an unsulfurated sulfur acceptor + 2-methylthio-N-6-isopentyl adenosine-37 tRNA ⇌ 2 S-adenosyl-L-methionine + N-6-isopentyl adenosine-37 tRNA + S-sulfanyl-[acceptor] | intracellular | 2.8.1.- | MetaCyc_GJBF_1866_MONOMER | -
MNXR49040_i | H(+) + biotin + 2 5'-deoxyadenosine + 2 L-methionine zwitterion + an unsulfurated sulfur acceptor ⇌ dethiobiotin(1-) + 2 S-adenosyl-L-methionine + S-sulfanyl-[acceptor] | intracellular | 2.8.1.6 | MetaCyc_GJBF_1155_MONOMER | -
MNXR57399_i | H(+) + 5-methyluracil747 in 23S rRNA + S-adenosyl-L-homocysteine ⇌ uracil747 in 23S rRNA + S-adenosyl-L-methionine | intracellular | 2.1.1.189 | MetaCyc_GJBF_609_MONOMER | -
MNXR24116_i | H(+) + S-adenosyl-L-homocysteine + a [protein]-N5-methyl-L-glutamine ⇌ S-adenosyl-L-methionine + a [protein]-L-glutamine | intracellular | - | MetaCyc_GJBF_928_MONOMER | -
MNXR19339_i | S-adenosyl-L-homocysteine + a protein c-terminal s-farnesyl-l-cysteine methyl ester ⇌ S-adenosyl-L-methionine + a protein c-terminal S-farnesyl-L-cysteine | intracellular | 2.1.1.100 | MetaCyc_GJBF_2030_MONOMER | -
MNXR62389_i | S-adenosyl-L-homocysteine + malonyl-CoA methyl ester ⇌ S-adenosyl-L-methionine + malonyl-CoA | intracellular | 2.1.1.197 | - | -
MNXR62017_i | H(+) + holo-[acyl-carrier protein] + malonyl-CoA ⇌ CoA + a malonyl-[acp] | intracellular | 2.3.1.39 | MetaCyc_GJBF_2149_MONOMER | -
MNXR62388_i | a 3-oxo-glutaryl-[acp] methyl ester + CoA + CO(2) ⇌ a malonyl-[acp] + malonyl-CoA methyl ester | intracellular | 2.3.1.180 | - | -
MNXR36837_i | CO(2) + a 3-oxoacyl-[acp] + holo-[acyl-carrier protein] ⇌ a 2,3,4-saturated fatty acyl-[acp] + a malonyl-[acp] | intracellular | 2.3.1.41 | MetaCyc_GJBF_844_MONOMER or MetaCyc_GJBF_2150_MONOMER | -
MNXR63931_i | a 1,2-diacylglycerol-3-phosphate + holo-[acyl-carrier protein] ⇌ 1-acyl-sn-glycerol 3-phosphate + a 2,3,4-saturated fatty acyl-[acp] | intracellular | 2.3.1.51 | - | -
acyl-ACP:sn-glycerol-3-phosphate 1-O-acyltransferase | sn-glycerol 3-phosphate(2-) + acyl-[acyl-carrier protein] ⇌ 1-acyl-sn-glycerol 3-phosphate + holo-[acyl-carrier protein] | intracellular | 2.3.1.15 | MetaCyc_GJBF_385_MONOMER or MetaCyc_GJBF_2007_MONOMER or MetaCyc_GJBF_2151_MONOMER | -
acyl-ACP:1-acyl-sn-glycerol-3-phosphate 2-O-acyltransferase | a 1,2-diacylglycerol-3-phosphate + holo-[acyl-carrier protein] ⇌ 1-acyl-sn-glycerol 3-phosphate + acyl-[acyl-carrier protein] | intracellular | 2.3.1.51 | MetaCyc_GJBF_539_MONOMER or MetaCyc_GJBF_1942_MONOMER | -
RXN-13835 | acyl-[acyl-carrier protein] + a reduced flavodoxin + dioxygen ⇌ a 7-hydroxy-long-chain acyl-[acp]: + an oxidized flavodoxin + H2O | intracellular | - | - | -
RXN-13837 | 7-oxoheptanoyl-[acyl-carrier-protein]: + an oxidized flavodoxin + H2O ⇌ a pimelyl-[acp] + a reduced flavodoxin + H(+) | intracellular | - | - | -
MNXR21513_i | H(+) + a pimelyl-[acp] + methanol ⇌ a pimelyl-[acp] methyl ester + H2O | intracellular | 3.1.1.85 | - | -
MNXR21512_i | H(+) + an enoylpimelyl-[acp] methyl ester + NADPH ⇌ a pimelyl-[acp] methyl ester + NADP(+) | intracellular | 1.3.1.10 | - | -
MNXR21508_i | H(+) + an enoylglutaryl-[acp] methyl ester + NADPH ⇌ a glutaryl-[acp] methyl ester + NADP(+) | intracellular | 1.3.1.10 | - | -
MNXR37413_i | a 3-oxo-pimelyl-[acp] methyl ester + CO(2) + holo-[acyl-carrier protein] ⇌ a glutaryl-[acp] methyl ester + a malonyl-[acp] | intracellular | 2.3.1.41 | - | -
MNXR47463_i | CO(2) + an acetoacetyl-[acp] + holo-[acyl-carrier protein] ⇌ acetyl-[acyl-carrier protein] + a malonyl-[acp] | intracellular | 2.3.1.41 | MetaCyc_GJBF_524_MONOMER or MetaCyc_GJBF_844_MONOMER or MetaCyc_GJBF_2150_MONOMER | -
MNXR24531_i | CoA + CO(2) + a 3-oxo-behenoyl-[acp] ⇌ icosanoyl-CoA(4-) + a malonyl-[acp] | intracellular | 2.3.1.41 | MetaCyc_GJBF_524_MONOMER or MetaCyc_GJBF_527_MONOMER or MetaCyc_GJBF_2150_MONOMER | -
MNXR61508_i | CO(2) + a 3-oxoacyl-[acp] + holo-[acyl-carrier protein] ⇌ a malonyl-[acp] + acyl-[acyl-carrier protein] | intracellular | 2.3.1.41 | MetaCyc_GJBF_524_MONOMER or MetaCyc_GJBF_527_MONOMER | -
MNXR64038_i | a cis-docos-3-enoyl-[acp] + a malonyl-[acp] ⇌ a cis-delta5-3-oxo-C24:1-[acp] + CO(2) + holo-[acyl-carrier protein] | intracellular | 2.3.1.41 | - | -
MNXR64080_i | H(+) + a cis-delta5-3-oxo-C24:1-[acp] + NADPH ⇌ a cis-delta5-3-hydroxyC24:1-[acp] + NADP(+) | intracellular | 1.1.1.100 | MetaCyc_GJBF_525_MONOMER or MetaCyc_GJBF_2148_MONOMER | -
NADPH:quinone oxidoreductase | H(+) + a quinone + NADPH ⇌ a quinol + NADP(+) | intracellular | 1.6.5.10, 1.6.5.2 | MetaCyc_GJBF_54_MONOMER | -
MNXR37177_i | a quinone + (S)-malate ⇌ a quinol + oxaloacetate | intracellular | 1.1.5.4 | MetaCyc_GJBF_1113_MONOMER or MetaCyc_GJBF_1977_MONOMER | -
MNXR62608_i | CO(2) + phosphoenolpyruvate + IDP ⇌ ITP(3-) + oxaloacetate | intracellular | 4.1.1.32 | MetaCyc_GJBF_689_MONOMER or MetaCyc_GJBF_1043_MONOMER | -
MNXR6776_i | oxaloacetate + phosphate ⇌ bicarbonate + phosphoenolpyruvate | intracellular | 4.1.1.31 | MetaCyc_GJBF_1043_MONOMER | -
MNXR61852_i | H(+) + ADP + phosphate + malonyl-CoA ⇌ acetyl-CoA(4-) + ATP + bicarbonate | intracellular | 6.4.1.2 | MetaCyc_GJBF_1180_MONOMER or MetaCyc_GJBF_1288_MONOMER or MetaCyc_GJBF_2082_MONOMER or MetaCyc_GJBF_2086_MONOMER or MetaCyc_GJBF_2087_MONOMER | -
MNXR62028_i | CoA + 2-methylacetoacetyl-CoA(4-) ⇌ acetyl-CoA(4-) + propanoyl-CoA | intracellular | 2.3.1.9 | MetaCyc_GJBF_81_MONOMER | -
MNXR62625_i | CoA + β-ketovaleryl-CoA ⇌ acetyl-CoA(4-) + propanoyl-CoA | intracellular | 2.3.1.9 | MetaCyc_GJBF_81_MONOMER | -
MNXR62675_i | H(+) + NADH(2-) + propanoyl-CoA ⇌ CoA + NAD(+) + propanal | intracellular | 1.2.1.- | MetaCyc_GJBF_1808_MONOMER | -
MNXR61473_i | H(+) + NADH(2-) + a [lipoyl-carrier protein] N6-lipoyl-L-lysine ⇌ a [lipoyl-carrier protein] N6-dihydrolipoyl-L-lysine + NAD(+) | intracellular | 1.8.1.4 | MetaCyc_GJBF_1237_MONOMER | -
MNXR37188_i | H(+) + NADH(2-) + keto-D-fructuronate ⇌ D-mannonate + NAD(+) | intracellular | 1.1.1.57 | MetaCyc_GJBF_1513_MONOMER | -
MNXR24110_i | H(+) + NADH(2-) + a [pyruvate dehydrogenase E2 protein] N6-lipoyl-L-lysine ⇌ a [pyruvate dehydrogenase E2 protein] N6-dihydrolipoyl-L-lysine + NAD(+) | intracellular | 1.8.1.4 | MetaCyc_GJBF_1235_MONOMER | -
MNXR24111_i | CoA + a [pyruvate dehydrogenase E2 protein] N6-S-acetyldihydrolipoyl-L-lysine ⇌ a [pyruvate dehydrogenase E2 protein] N6-dihydrolipoyl-L-lysine + acetyl-CoA(4-) | intracellular | 2.3.1.12 | MetaCyc_GJBF_1235_MONOMER or MetaCyc_GJBF_1236_MONOMER | -
MNXR22522_i | 2 H2O + acetyl-CoA(4-) ⇌ 5 H(+) + CoA + glyoxylate | intracellular | - | - | -
MNXR62931_i | H(+) + 2-iminoacetate + H2O ⇌ NH4(+) + glyoxylate | intracellular | 1.4.3.19 | - | -
Cystathionine L-homocysteine-lyase (deaminating) | H2O + cystathionine ⇌ homocysteine zwitterion + NH4(+) + pyruvate | intracellular | 4.4.1.8 | D11S_0342 or D11S_0917 | -
MNXR21397_i | H(+) + diphosphate(3-) + N-acetylmuramoyl-L-alanyl-D-isoglutaminyl-N-(β-D-asparaginyl)-L-lysyl-D-alanyl-D-alanine-diphosphoundecaprenyl-N-acetylglucosamine + AMP ⇌ N-acetylmuramoyl-L-alanyl-D-isoglutaminyl-N-(β-D-asparatyl)-L-lysyl-D-alanyl-D-alanine-diphosphoundecaprenyl-N-acetylglucosamine + NH4(+) + ATP | intracellular | 6.3.1.- | MetaCyc_GJBF_88_MONOMER | -
MNXR24226_i | H(+) + NH4(+) ⇌ NH4(+) | intracellular | - | - | -
MNXR24109_i | H2O + [tRNAArg2]-adenosine34 ⇌ NH4(+) + [tRNAArg2]-inosine34 | intracellular | 3.5.4.- | MetaCyc_GJBF_2099_MONOMER | -
MNXR1241_i | H(+) + H2O + sulfoethylcysteine ⇌ H(+) + NH4(+) + pyruvate + coenzyme M | intracellular | - | - | -
MNXR37222_i | 4 H(+) + H2O + 4 porphobilinogen(1-) ⇌ 4 H(+) + 4 NH4(+) + hydroxymethylbilane | intracellular | 2.5.1.61 | MetaCyc_GJBF_695_MONOMER | -
MNXR32575_i | H2O + uroporphyrinogen III(8-) ⇌ hydroxymethylbilane | intracellular | 4.2.1.75 | MetaCyc_GJBF_696_MONOMER | -
MNXR61471_i | 7 H(+) + nitrite + 6 a reduced c-type cytochrome ⇌ NH4(+) + 2 H2O + 6 ferricytochrome c | intracellular | 1.7.2.2 | - | -
MNXR61999_i | (S)-lactate + 2 ferricytochrome c ⇌ 2 a reduced c-type cytochrome + pyruvate | intracellular | 1.1.2.3 | MetaCyc_GJBF_1783_MONOMER | -
MNXR61915_i | 2 H2O + 2 ferricytochrome c ⇌ 2 a reduced c-type cytochrome + hydrogen peroxide | intracellular | 1.11.1.5 | MetaCyc_GJBF_1673_MONOMER | -
2-Acetolactate pyruvate-lyase (carboxylating) | pyruvate + 2-Hydroxyethyl-ThPP ⇌ H(+) + 2-acetyllactate + Thiamine diphosphate | intracellular | 2.2.1.6 | D11S_0362 | -
MNXR63289_i | H(+) + 2-acetyllactate + an oxidized electron acceptor ⇌ CO(2) + butane-2,3-dione + AH2 | intracellular | - | - | -
donor:hydrogen-peroxide oxidoreductase | 2 H2O + an oxidized electron acceptor ⇌ hydrogen peroxide + AH2 | intracellular | 1.11.1.16, 1.11.1.21, 1.11.1.7 | MetaCyc_GJBF_2118_MONOMER | -
MNXR62641_i | 2 H(+) + 2-Methyl-4-amino-5-hydroxymethylpyrimidine diphosphate + (R,Z)- 2-(2-carboxy-4-methylthiazol-5(2H)-ylidene)ethyl phosphate ⇌ diphosphate(3-) + CO(2) + thiamine(1+) monophosphate(2-) | intracellular | 2.5.1.3 | - | -